Pseudomonas_aeruginosa_F23197_SEED_model (liaochen1988/Source_code_for_Pseudomonas_Metabolomics_Paper): Chlorocyclohexane and chlorobenzene degradation
Organism: Pseudomonas aeruginosa
6 reactions and 5 genes.
The model file names no subsystems; reactions are grouped by the subsystem or pathway that their identifiers have in BiGG, VMH, KEGG or MetaCyc, so a group may be only a fragment of its pathway.

1. catechol:oxygen 1,2-oxidoreductase, EC 1.13.11.1
   O2 + 3,4,6-Trichlorocatechol <-> 2 H+ + 2,3,5-Trichloro-cis,cis-muconate  (cytosol_0)
   Genes: fig|287.6611.peg.2624

2. cis 2 Chloro 4 carboxymethylenebut 2 en 1 4 olide cis trans isomerase, EC 5.2.1.10
   cis-2-Chlorodienelactone <-> trans-2-Chlorodienelactone  (cytosol_0)
   Genes: fig|287.6611.peg.2658 or fig|287.6611.peg.3192

3. 2,4-dichlorophenol,NADPH:oxygen oxidoreductase(6-hydroxylating), EC 1.14.13.20
   NADPH + O2 + H+ + 2,4-Dichlorophenol <-> H2O + NADP + 3,5-Dichlorocatechol  (cytosol_0)
   Genes: fig|287.6611.peg.3099 or fig|287.6611.peg.3691

4. 4 chlorophenol NADPH oxygen oxidoreductase 6 hydroxylating, EC 1.14.13.-, 1.14.13.20, 1.14.13.7
   NADPH + O2 + H+ + p-Chlorophenol <-> H2O + NADP + 4-Chlorocatechol  (cytosol_0)
   Genes: fig|287.6611.peg.3099 or fig|287.6611.peg.3691

5. rxn02969, EC 1.13.11.1
   O2 + 4-Chlorocatechol <-> 2 H+ + 3-Chloro-cis,cis-muconate  (cytosol_0)
   Genes: fig|287.6611.peg.2624

6. catechol:oxygen 1,2-oxidoreductase, EC 1.13.11.1
   O2 + 3-Chlorocatechol <-> 2 H+ + 2-Chloro-cis,cis-muconate  (cytosol_0)
   Genes: fig|287.6611.peg.2624